Path2Models BMID000000140928: Lysine biosynthesis
Organism: Prochlorococcus marinus (strain NATL2A)
12 reactions and 10 genes.
The model assigns no subsystems; reactions are grouped by the KEGG pathway of their KEGG reaction, so a group may be only a fragment of its pathway. Arrows are two-way because the pipeline did not curate directions.

1. ATP:L-aspartate 4-phosphotransferase, EC 2.7.2.4
   ATP + L-aspartate(1-) ⇌ 4-phosphonato-L-aspartic acid(2-) + ADP  (intracellular)
   Genes: PMN2A_1246

2. L-Aspartate-4-semialdehyde:NADP+ oxidoreductase (phosphorylating), EC 1.2.1.11
   H(+) + 4-phosphonato-L-aspartic acid(2-) + NADPH ⇌ L-aspartate 4-semialdehyde + NADP(+) + phosphate  (intracellular)
   Genes: PMN2A_1252

3. L-Homoserine:NAD+ oxidoreductase, EC 1.1.1.3
   H(+) + NADH(2-) + L-aspartate 4-semialdehyde ⇌ L-homoserine zwitterion + NAD(+)  (intracellular)
   Genes: PMN2A_0702

4. L-homoserine:NADP+ oxidoreductase, EC 1.1.1.3
   H(+) + L-aspartate 4-semialdehyde + NADPH ⇌ L-homoserine zwitterion + NADP(+)  (intracellular)
   Genes: PMN2A_0702

5. 2,3,4,5-Tetrahydrodipicolinate:NADP+ oxidoreductase, EC 1.3.1.26
   H(+) + NADPH + (S)-2,3-dihydrodipicolinate ⇌ (S)-2,3,4,5-tetrahydrodipicolinate(2-) + NADP(+)  (intracellular)
   Genes: PMN2A_0379

6. LL-2,6-diaminoheptanedioate:2-oxoglutarate aminotransferase, EC 2.6.1.83
   H(+) + H2O + (S)-2,3,4,5-tetrahydrodipicolinate(2-) + L-glutamate ⇌ 2-oxoglutarate + (2S,6S)-2,6-diaminopimelic acid dizwitterion  (intracellular)
   Genes: PMN2A_1066

7. LL-2,6-Diaminoheptanedioate 2-epimerase, EC 5.1.1.7
   (2S,6S)-2,6-diaminopimelic acid dizwitterion ⇌ meso-2,6-diaminopimelic acid dizwitterion  (intracellular)
   Genes: PMN2A_0322

8. meso-2,6-diaminoheptanedioate carboxy-lyase (L-lysine-forming), EC 4.1.1.20
   H(+) + meso-2,6-diaminopimelic acid dizwitterion ⇌ CO(2) + L-lysinium(1+)  (intracellular)
   Genes: PMN2A_0658

9. UDP-N-acetylmuramoyl-L-alanyl-D-glutamate:(L)-meso-2,6-diaminoheptanedioate gamma-ligase (ADP-forming), EC 6.3.2.13
   H(+) + UDP-N-acetylmuramoyl-L-alanyl-D-gamma-glutamyl-meso-2,6-diaminoheptanedioate(4-) + ADP + phosphate ⇌ ATP + meso-2,6-diaminopimelic acid dizwitterion + UDP-N-acetylmuramoyl-L-alanyl-D-glutamate(4-)  (intracellular)
   Genes: PMN2A_1747

10. 2,3,4,5-Tetrahydrodipicolinate:NAD+ oxidoreductase, EC 1.3.1.26
   H(+) + NADH(2-) + (S)-2,3-dihydrodipicolinate ⇌ (S)-2,3,4,5-tetrahydrodipicolinate(2-) + NAD(+)  (intracellular)
   Genes: PMN2A_0379

11. L-aspartate-4-semialdehyde hydro-lyase [adding pyruvate and cyclizing; (2S,4S)-4-hydroxy-2,3,4,5-tetrahydrodipicolinate-forming], EC 4.3.3.-, 4.3.3.7
   pyruvate + L-aspartate 4-semialdehyde ⇌ H(+) + H2O + (4S)-4-hydroxy-2,3,4,5-tetrahydro-(2S)-dipicolinate  (intracellular)
   Genes: PMN2A_1251

12. UDP-N-acetylmuramoyl-L-alanyl-D-glutamyl-meso-2,6-diaminoheptanedioate:D-alanyl-D-alanine ligase(ADP-forming), EC 6.3.2.10, 6.3.2.15
   H(+) + UDP-N-acetylmuramoyl-L-alanyl-D-glutamyl-6-carboxy-L-lysyl-D-alanyl-D-alanine + ADP + phosphate ⇌ UDP-N-acetylmuramoyl-L-alanyl-D-gamma-glutamyl-meso-2,6-diaminoheptanedioate(4-) + ATP + D-alanyl-D-alanine  (intracellular)
   Genes: PMN2A_0046

Genes: PMN2A_1246, PMN2A_1252, PMN2A_0702, PMN2A_1066, PMN2A_0046, PMN2A_1251, PMN2A_0379, PMN2A_0322, PMN2A_0658, PMN2A_1747